Pathway: Galactose metabolism - Gordonia sp. JH63
KEGG pathway goj00052
Organism: Gordonia sp. JH63 (Prokaryotes > Bacteria > Actinomycetota > Gordonia)
Genes are placed on KEGG's reference pathway by orthology. The organism may not use every step.
Class: Metabolism > Carbohydrate metabolism

[UDP-Galf biosynthesis, UDP-Glc => UDP-Galf (module M01004, complete in this genome)]
1) UDP-glucose <=> UDP-alpha-D-galactose (R00291, EC 5.1.3.2). Catalysed by UDP-glucose 4-epimerase: galE (GR168_02880), GR168_04665.
2) UDP-alpha-D-galactose <=> UDP-alpha-D-galactofuranose (R00505, EC 5.4.99.9). Catalysed by UDP-galactopyranose mutase: glf (GR168_01450).

[Further reactions]
* D-Tagatose 6-phosphate <=> D-Tagatose 1,6-bisphosphate. D-Tagatose 6-phosphate + ATP <=> D-Tagatose 1,6-bisphosphate + ADP (R03236, EC 2.7.1.11). Catalysed by ATP-dependent phosphofructokinase / diphosphate-dependent phosphofructokinase: GR168_15645.
* alpha-D-Glucose <=> alpha-D-Glucose 6-phosphate. ATP + alpha-D-Glucose <=> ADP + alpha-D-Glucose 6-phosphate (R01786, EC 2.7.1.2). Catalysed by glucokinase: GR168_14605.
* Sucrose => D-Glucose + D-Fructose. Sucrose + H2O <=> D-Fructose + D-Glucose (R00801, EC 3.2.1.20). Catalysed by alpha-glucosidase: GR168_09595.
* D-Glucose 1-phosphate <=> UDP-glucose. UTP + D-Glucose 1-phosphate <=> Diphosphate + UDP-glucose (R00289, EC 2.7.7.9). Catalysed by UTP--glucose-1-phosphate uridylyltransferase: GR168_06695.
* D-Glucose 1-phosphate <=> alpha-D-Glucose 6-phosphate (R00959, EC 5.4.2.2). Catalysed by phosphoglucomutase: GR168_16530.

[Modules complete in this genome]
* UDP-Galf biosynthesis, UDP-Glc => UDP-Galf (M01004)
